One subsystem of SRR9206459.asm1 (Gibbons-Lab/2021_microbiome_course_data), a genome-scale metabolic model of an organism or community that the file does not name: 26 reactions and 21 genes.
The model file names no subsystems; reactions are grouped by the subsystem or pathway that their identifiers have in BiGG, VMH, KEGG or MetaCyc, so a group may be only a fragment of its pathway.

reaction | equation | compartment | EC | gene rule | PMID
4-aminobutyrate transaminase | 4-Aminobutanoate + 2-Oxoglutarate → L-Glutamate + Succinic semialdehyde | cytosol | 2.6.1.19 | k141_50_320 | -
Acetylornithine transaminase | N2-Acetyl-L-ornithine + 2-Oxoglutarate ⇌ N-Acetyl-L-glutamate 5-semialdehyde + L-Glutamate | cytosol | 2.6.1.11 | k141_48_481 or k141_50_320 | -
N-acetyl-g-glutamyl-phosphate reductase | N-Acetyl-L-glutamate 5-semialdehyde + NADP+ + Phosphate ⇌ N-Acetyl-L-glutamyl 5-phosphate + H+ + NADPH | cytosol | 1.2.1.38 | k141_50_348 | -
Glutamate 5-kinase | ATP + L-Glutamate → ADP + L-Glutamate 5-phosphate | cytosol | 2.7.2.11 | k141_14_63 or k141_14_64 | -
Glutamate-5-semialdehyde dehydrogenase | L-Glutamate 5-phosphate + H+ + NADPH → L-Glutamate 5-semialdehyde + NADP+ + Phosphate | cytosol | 1.2.1.41 | k141_14_63 | -
L-glutamate 5-semialdehyde dehydratase (spontaneous) | L-Glutamate 5-semialdehyde → 1-Pyrroline-5-carboxylate + H2O + H+ | cytosol | - | none (spontaneous) | -
Pyrroline-5-carboxylate reductase | 1-Pyrroline-5-carboxylate + 2 H+ + NADPH → NADP+ + L-Proline | cytosol | 1.5.1.2 | k141_47_167 | -
Ornithine cyclodeaminase | Ornithine ⇌ Ammonium + L-Proline | cytosol | 4.3.1.12 | k141_50_340 | -
Pyrroline-5-carboxylate reductase(nadh) | 1-Pyrroline-5-carboxylate + 2 H+ + NADH → NAD+ + L-Proline | cytosol | 1.5.1.2, 1.5.99.8 | k141_47_167 | -
Ornithine transaminase | 2-Oxoglutarate + Ornithine ⇌ L-Glutamate 5-semialdehyde + L-Glutamate | cytosol | 2.6.1.13 | k141_48_481 or k141_50_320 | -
Glutamate 5 semialdehyde dehydrogenase | L-Glutamate 5-phosphate + H+ + NADH → L-Glutamate 5-semialdehyde + NAD+ + Phosphate | cytosol | 1.2.1.41 | k141_14_63 | -
Acetylglutamate kinase | N-Acetyl-L-glutamate + ATP → N-Acetyl-L-glutamyl 5-phosphate + ADP | cytosol | 2.7.2.8 | k141_50_318 | -
Acetylornithine deacetylase | N2-Acetyl-L-ornithine + H2O → Acetate + Ornithine | cytosol | 3.5.1.14, 3.5.1.16 | k141_57_47 | -
Ornithine carbamoyltransferase | Carbamoyl phosphate + Ornithine ⇌ L-Citrulline + H+ + Phosphate | cytosol | 2.1.3.3 | k141_2_36 or k141_50_319 | -
Argininosuccinate synthase | L-Aspartate + ATP + L-Citrulline → AMP + N(omega)-(L-Arginino)succinate + H+ + Diphosphate | cytosol | 6.3.4.5 | k141_50_316 or k141_50_349 | -
Argininosuccinate lyase | N(omega)-(L-Arginino)succinate ⇌ L-Arginine + Fumarate | cytosol | 4.3.2.1 | k141_50_316 | -
Arginine decarboxylase | L-Arginine + H+ → Agmatine + CO2 | cytosol | 4.1.1.19 | k141_47_70 | -
Agmatinase | Agmatine + H2O → Putrescine + Urea | cytosol | 3.5.3.11 | k141_2_181 | -
Putrescine Transaminase | 2-Oxoglutarate + Putrescine → 4-Aminobutanal + L-Glutamate | cytosol | 2.6.1.29, 2.6.1.82 | k141_48_481 | -
Arginine racemase | L-Arginine ⇌ D-Arginine | cytosol | - | k141_61_41 | -
Ornithine Decarboxylase | H+ + Ornithine → CO2 + Putrescine | cytosol | 4.1.1.17 | k141_47_70 | -
Aminopeptidase (pro-gly) | H2O + L-Prolinylglycine → Glycine + L-Proline | cytosol | - | k141_60_48 | -
Carbamoyl-phosphate synthase (glutamine-hydrolysing) | 2 ATP + L-Glutamine + H2O + Bicarbonate → 2 ADP + Carbamoyl phosphate + L-Glutamate + 2 H+ + Phosphate | cytosol | 6.3.5.5 | k141_2_36 or k141_2_43 or k141_2_44 or (k141_2_43 and k141_2_44) | -
L hydroxyproline reductase  NADP | L 1 Pyrroline 3 hydroxy 5 carboxylate + 2 H+ + NADPH ⇌ Trans 4 Hydroxy L proline + NADP+ | cytosol | 1.5.1.12, 1.5.1.2 | - | -
L-1-pyrroline-3-hydroxy-5-carboxylate dehydrogenase | L 1 Pyrroline 3 hydroxy 5 carboxylate + 2 H2O + NAD+ → L erythro 4 Hydroxyglutamate + H+ + NADH | cytosol | 1.2.1.88, 1.5.1.12 | - | -
L erythro 4 Hydroxyglutamate2 oxoglutarate aminotransferase | 2-Oxoglutarate + L erythro 4 Hydroxyglutamate → 4 Hydroxy 2 oxoglutarate + L-Glutamate | cytosol | 2.6.1.23 | k141_2_157 or k141_55_24 | -

Genes: k141_50_320, k141_50_318, k141_57_47, k141_48_481, k141_2_181, k141_50_348, k141_60_48, k141_47_70, k141_61_41, k141_50_316, k141_50_349, k141_2_36, k141_2_43, k141_2_44, k141_2_157, k141_55_24, k141_14_63, k141_14_64, k141_50_319, k141_50_340, k141_47_167

Subsystem: Arginine and proline metabolism